Murein Recycling in Actinoplanes sp. OR16
Subsystem of Actinoplanes_sp_OR16_lcp (mifne/co-cultivation-metabolic-atlas), a genome-scale metabolic model of Actinoplanes sp. OR16. It holds 31 reactions and 28 genes.
The model file names no subsystems; reactions are grouped by the subsystem or pathway that their identifiers have in BiGG, VMH, KEGG or MetaCyc, so a group may be only a fragment of its pathway.

1. D-alanine-D-alanine dipeptidase (ALAALAD), EC 3.4.13.22
   D-Alanyl-D-alanine + H2O -> 2 D-Alanine  (cytosol)
   Genes: ACTI_04410 or ACTI_71650

2. L-alanyl-gamma-L-glutamate peptidase (LALGP), EC 3.4.13.18
   L-alanine-L-glutamate + H2O -> L-Alanine + L-Glutamate  (cytosol)
   Genes: ACTI_34930

3. Murein D,D-endopeptidase (murein5px4p) (periplasm) (MDDEP3pp)
   H2O + Two disacharide linked murein units, pentapeptide crosslinked tetrapeptide (A2pm->D-ala) (middle of chain) -> Two linked disacharide pentapeptide and tetrapeptide murein units (uncrosslinked, middle of chain)  (periplasm)
   Genes: ACTI_23360 or ACTI_25790 or ACTI_27920 or ACTI_36240 or ACTI_38430

4. Murein D,D-endopeptidase (murein4px4px4p) (periplasm) (MDDEP4pp)
   H2O + Three disacharide linked murein units (tetrapeptide crosslinked tetrapeptide (A2pm->D-ala) & tetrapeptide corsslinked tetrapeptide (A2pm->D-ala)) (middle of chain) -> Three disacharide linked murein units (tetrapeptide crosslinked tetrapeptide (A2pm->D-ala), one uncrosslinked tetrapaptide) (middle of chain)  (periplasm)
   Genes: ACTI_23360 or ACTI_25790 or ACTI_27920 or ACTI_36240 or ACTI_38430

5. Murein lytic transglycosylase (murein4px4p4p) (periplasm) (MLTGY4pp)
   Three disacharide linked murein units (tetrapeptide crosslinked tetrapeptide (A2pm->D-ala), one uncrosslinked tetrapaptide) (middle of chain) -> N-Acetyl-D-glucosamine(anhydrous)N-Acetylmuramyl-tetrapeptide + Two disacharide linked murein units, tetrapeptide corsslinked tetrapeptide (A2pm->D-ala) (middle of chain)  (periplasm)
   Genes: ACTI_02480 or ACTI_16440

6. N-Acetyl-D-glucosamine(anhydrous)N-Acetylmuramyl-tetrapeptide amidase (periplasm) (AGM4PApp)
   N-Acetyl-D-glucosamine(anhydrous)N-Acetylmuramyl-tetrapeptide + H2O -> L-alanine-D-glutamate-meso-2,6-diaminoheptanedioate-D-alanine + N-Acetyl-D-glucosamine(anhydrous)N-Acetylmuramic acid  (periplasm)
   Genes: ACTI_22930

7. Tetrapeptide L,D-carboxypeptidase (periplasm) (4PCPpp)
   L-alanine-D-glutamate-meso-2,6-diaminoheptanedioate-D-alanine + H2O -> L-alanine-D-glutamate-meso-2,6-diaminoheptanedioate + D-Alanine  (periplasm)
   Genes: ACTI_36240

8. Tripeptide (LalaDgluMdap) transport via ABC system (periplasm) (3PEPTabcpp)
   L-alanine-D-glutamate-meso-2,6-diaminoheptanedioate [periplasm] + ATP [cytosol] + H2O [cytosol] -> L-alanine-D-glutamate-meso-2,6-diaminoheptanedioate [cytosol] + ADP [cytosol] + H+ [cytosol] + Phosphate [cytosol]
   Genes: ACTI_56610 or ACTI_62250 or (ACTI_18560 and ACTI_27880 and ACTI_81170) or (ACTI_18560 and ACTI_18590 and ACTI_27880 and ACTI_81170) or (ACTI_18560 and ACTI_27840 and ACTI_27880 and ACTI_81170) or (ACTI_18560 and ACTI_27880 and ACTI_81170 and ACTI_81180) or (ACTI_18560 and ACTI_18590 and ACTI_27880 and ACTI_81170 and ACTI_81180)

9. UDP-N-acetylmuramate:L-alanyl-gamma-D-glutamyl-meso-diaminopimelate ligase (UM3PL)
   L-alanine-D-glutamate-meso-2,6-diaminoheptanedioate + ATP + UDP-N-acetylmuramate -> ADP + H+ + Phosphate + UDP-N-acetylmuramoyl-L-alanyl-D-gamma-glutamyl-meso-2,6-diaminopimelate  (cytosol)

10. Tetrapeptide (LalaDgluMdapDala) transport via ABC system (periplasm) (4PEPTabcpp)
   L-alanine-D-glutamate-meso-2,6-diaminoheptanedioate-D-alanine [periplasm] + ATP [cytosol] + H2O [cytosol] -> L-alanine-D-glutamate-meso-2,6-diaminoheptanedioate-D-alanine [cytosol] + ADP [cytosol] + H+ [cytosol] + Phosphate [cytosol]
   Genes: ACTI_56610 or ACTI_62250 or (ACTI_18560 and ACTI_27880 and ACTI_81170) or (ACTI_18560 and ACTI_27840 and ACTI_27880 and ACTI_81170) or (ACTI_18560 and ACTI_27880 and ACTI_45480 and ACTI_81170) or (ACTI_18560 and ACTI_18590 and ACTI_27840 and ACTI_27880 and ACTI_81170) or (ACTI_18560 and ACTI_18590 and ACTI_27880 and ACTI_45480 and ACTI_81170)

11. Tetrapeptide L,D-carboxypeptidase (4PCP)
   L-alanine-D-glutamate-meso-2,6-diaminoheptanedioate-D-alanine + H2O -> L-alanine-D-glutamate-meso-2,6-diaminoheptanedioate + D-Alanine  (cytosol)
   Genes: ACTI_53290

12. N-Acetyl-D-glucosamine(anhydrous)N-Acetylmuramyl-tetrapeptide L,D-carboxypeptidase (periplasmic) (AGM4PCPpp)
   N-Acetyl-D-glucosamine(anhydrous)N-Acetylmuramyl-tetrapeptide + H2O -> D-Alanine + N-Acetyl-D-glucosamine(anhydrous)N-Acetylmuramyl-tripeptide  (periplasm)
   Genes: ACTI_36240

13. N-Acetyl-D-glucosamine(anhydrous)N-Acetylmuramyl-tripeptide amidase (periplasm) (AGM3PApp)
   N-Acetyl-D-glucosamine(anhydrous)N-Acetylmuramyl-tripeptide + H2O -> L-alanine-D-glutamate-meso-2,6-diaminoheptanedioate + N-Acetyl-D-glucosamine(anhydrous)N-Acetylmuramic acid  (periplasm)
   Genes: ACTI_22930

14. GlcNAc-anhMurNAc tetrapeptide transport in via proton symport (periplasm) (AGM4Pt2pp)
   N-Acetyl-D-glucosamine(anhydrous)N-Acetylmuramyl-tetrapeptide [periplasm] + H+ [periplasm] -> N-Acetyl-D-glucosamine(anhydrous)N-Acetylmuramyl-tetrapeptide [cytosol] + H+ [cytosol]

15. N-Acetyl-D-glucosamine(anhydrous)N-Acetylmuramyl-tetrapeptide amidase (AGM4PA)
   N-Acetyl-D-glucosamine(anhydrous)N-Acetylmuramyl-tetrapeptide + H2O -> L-alanine-D-glutamate-meso-2,6-diaminoheptanedioate-D-alanine + N-Acetyl-D-glucosamine(anhydrous)N-Acetylmuramic acid  (cytosol)
   Genes: ACTI_22930

16. N-Acetyl-D-glucosamine(anhydrous)N-Acetylmuramyl beta -1,4-N-acetylglucosaminidase (AGMH)
   N-Acetyl-D-glucosamine(anhydrous)N-Acetylmuramic acid + H2O -> N-Acetyl-D-glucosamine + 1,6-anhydrous-N-Acetylmuramate  (cytosol)
   Genes: ACTI_03390 or ACTI_34070 or ACTI_39760 or ACTI_65410

17. N-acetylglucosamine kinase (ACGAMK), EC 2.7.1.59
   N-Acetyl-D-glucosamine + ATP -> N-Acetyl-D-glucosamine 6-phosphate + ADP + H+  (cytosol)
   Genes: ACTI_69530

18. 1,6-anhydrous-N-Acetylmuramate kinase (ANHMK)
   1,6-anhydrous-N-Acetylmuramate + ATP + H2O -> N-acetylmuramate 6-phosphate + ADP + H+  (cytosol)

19. N-Acetyl-D-glucosamine(anhydrous)N-Acetylmuramyl-tetrapeptide L,D-carboxypeptidase (AGM4PCP)
   N-Acetyl-D-glucosamine(anhydrous)N-Acetylmuramyl-tetrapeptide + H2O -> D-Alanine + N-Acetyl-D-glucosamine(anhydrous)N-Acetylmuramyl-tripeptide  (cytosol)
   Genes: ACTI_53290

20. N-Acetyl-D-glucosamine(anhydrous)N-Acetylmuramyl-tripeptide amidase (AGM3PA)
   N-Acetyl-D-glucosamine(anhydrous)N-Acetylmuramyl-tripeptide + H2O -> L-alanine-D-glutamate-meso-2,6-diaminoheptanedioate + N-Acetyl-D-glucosamine(anhydrous)N-Acetylmuramic acid  (cytosol)
   Genes: ACTI_22930

21. N-Acetyl-D-glucosamine(anhydrous)N-Acetylmuramyl-tripeptide beta -1,4-N-acetylglucosaminidase (AGM3PH)
   N-Acetyl-D-glucosamine(anhydrous)N-Acetylmuramyl-tripeptide + H2O -> N-Acetyl-D-glucosamine + 1,6-anhydrous-N-Acetylmuramyl-tripeptide  (cytosol)
   Genes: ACTI_03390 or ACTI_34070 or ACTI_39760 or ACTI_65410

22. Anhydrous-N-Acetylmuramyl-tripeptide amidase (AM3PA)
   1,6-anhydrous-N-Acetylmuramyl-tripeptide + H2O -> L-alanine-D-glutamate-meso-2,6-diaminoheptanedioate + 1,6-anhydrous-N-Acetylmuramate  (cytosol)
   Genes: ACTI_22930

23. N-Acetyl-D-glucosamine(anhydrous)N-Acetylmuramyl-tetrapeptide beta -1,4-N-acetylglucosaminidase (AGM4PH)
   N-Acetyl-D-glucosamine(anhydrous)N-Acetylmuramyl-tetrapeptide + H2O -> N-Acetyl-D-glucosamine + 1,6-anhydrous-N-Acetylmuramyl-tetrapeptide  (cytosol)
   Genes: ACTI_03390 or ACTI_34070 or ACTI_39760 or ACTI_65410

24. Anhydrous-N-Acetylmuramyl-tetrapeptide amidase (AM4PA)
   1,6-anhydrous-N-Acetylmuramyl-tetrapeptide + H2O -> L-alanine-D-glutamate-meso-2,6-diaminoheptanedioate-D-alanine + 1,6-anhydrous-N-Acetylmuramate  (cytosol)
   Genes: ACTI_22930

25. Anhydrous-N-Acetylmuramyl-tetrapeptide L,D-carboxypeptidase (AM4PCP)
   1,6-anhydrous-N-Acetylmuramyl-tetrapeptide + H2O -> D-Alanine + 1,6-anhydrous-N-Acetylmuramyl-tripeptide  (cytosol)
   Genes: ACTI_53290

26. Murein D,D-endopeptidase (murein4px4p) (periplasm) (MDDEP1pp)
   H2O + Two disacharide linked murein units, tetrapeptide corsslinked tetrapeptide (A2pm->D-ala) (middle of chain) -> Two linked disacharide tetrapeptide murein units (uncrosslinked, middle of chain)  (periplasm)
   Genes: ACTI_23360 or ACTI_25790 or ACTI_27920 or ACTI_36240 or ACTI_38430

27. Murein lytic transglycosylase (murein4p4p) (periplasm) (MLTGY1pp)
   Two linked disacharide tetrapeptide murein units (uncrosslinked, middle of chain) -> 2 N-Acetyl-D-glucosamine(anhydrous)N-Acetylmuramyl-tetrapeptide  (periplasm)
   Genes: ACTI_02480 or ACTI_16440

28. Murein L,D-endopeptidase (murein3px3p) (periplasm) (MLDEP1pp)
   H2O + Two disacharide linked murein units, tripeptide crosslinked tripeptide (A2pm->A2pm) (middle of chain) -> Two linked disacharide tripeptide murein units (uncrosslinked, middle of chain)  (periplasm)
   Genes: ACTI_11250 or ACTI_13470 or ACTI_27920

29. Murein lytic transglycosylase (murein3p3p) (periplasm) (MLTGY3pp)
   Two linked disacharide tripeptide murein units (uncrosslinked, middle of chain) -> 2 N-Acetyl-D-glucosamine(anhydrous)N-Acetylmuramyl-tripeptide  (periplasm)
   Genes: ACTI_02480 or ACTI_16440

30. Murein L,D-endopeptidase (murein5px3p) (periplasm) (MLDEP2pp)
   H2O + Two disacharide linked murein units, pentapeptide corsslinked tripeptide (A2pm->A2pm) (middle of chain) -> Two linked disacharide pentapeptide and tripeptide murein units (uncrosslinked, middle of chain)  (periplasm)
   Genes: ACTI_11250 or ACTI_13470 or ACTI_27920

31. Murein lytic transglycosylase (murein4p3p) (periplasm) (MLTGY2pp)
   Two linked disacharide tetrapeptide and tripeptide murein units (uncrosslinked, middle of chain) -> N-Acetyl-D-glucosamine(anhydrous)N-Acetylmuramyl-tripeptide + N-Acetyl-D-glucosamine(anhydrous)N-Acetylmuramyl-tetrapeptide  (periplasm)
   Genes: ACTI_02480 or ACTI_16440